AGORA2 Lachnoclostridium nov ERR1204033: Aminosugar metabolism
Organism: Lachnoclostridium nov ERR1204033
13 reactions and 13 genes.
Reactions are grouped by the subsystem they have in other AGORA2 strains.

reaction | equation | compartment | EC | gene rule | PMID
ACNML: N-Acetylneuraminate lyase | N-acetylneuraminate → N-acetyl-D-mannosamine + Pyruvate | cytoplasm | 4.1.3.3 | ERR1204033.contigs.RAST.CDS.3347 | -
AMANK: N-Acetyl-D-Mannosamine Kinase | N-acetyl-D-mannosamine + ATP → N-acetyl-D-mannosamine 6-phosphate(2-) + ADP + H+ | cytoplasm | 2.7.1.60 | ERR1204033.contigs.RAST.CDS.3343 | -
AMANAPEr: N-acetylmannosamine 6-phosphate epimerase | N-acetyl-D-mannosamine 6-phosphate(2-) ⇌ N-acetyl-D-glucosamine 6-phosphate(2-) | cytoplasm | 5.1.3.9 | ERR1204033.contigs.RAST.CDS.3348 | -
AGDC: N-Acetylglucosamine-6-Phosphate Deacetylase | N-acetyl-D-glucosamine 6-phosphate(2-) + H2O → Acetate + D-Glucosamine 6-phosphate | cytoplasm | 3.5.1.25 | ERR1204033.contigs.RAST.CDS.3341 | -
G6PDA: Glucosamine-6-Phosphate Deaminase | D-Glucosamine 6-phosphate + H2O → D-Fructose 6-phosphate + Ammonium | cytoplasm | 3.5.99.6 | ERR1204033.contigs.RAST.CDS.3687 or ERR1204033.contigs.RAST.CDS.124 | -
GF6PTA: Glutamine-Fructose-6-Phosphate Transaminase | D-Fructose 6-phosphate + L-glutamine → D-Glucosamine 6-phosphate + L-glutamate | cytoplasm | 2.6.1.16 | ERR1204033.contigs.RAST.CDS.2504 | -
UAG2EMA: UDP-N-acetyl-D-glucosamine 2-epimerase (Hydrolysis) | H2O + UDP-N-acetyl-alpha-D-glucosamine(2-) ⇌ N-acetyl-D-mannosamine + H+ + UDP | cytoplasm | 3.2.1.183, 5.1.3.14, 5.1.3.7 | ERR1204033.contigs.RAST.CDS.3040 | -
UAGDP: UDP-N-Acetylglucosamine Diphosphorylase | N-Acetyl-D-glucosamine 1-phosphate + H+ + UTP → Diphosphate + UDP-N-acetyl-alpha-D-glucosamine(2-) | cytoplasm | 2.7.7.23 | ERR1204033.contigs.RAST.CDS.414 and unknown gene | -
UAG2E: UDP-N-acetylglucosamine 2-epimerase | UDP-N-acetyl-alpha-D-glucosamine(2-) ⇌ UDP-N-acetyl-D-mannosamine | cytoplasm | 5.1.3.14 | ERR1204033.contigs.RAST.CDS.3040 | -
UACMAMAT: beta-1,4-N-acetylmannosaminyltransferase | UDP-N-acetyl-D-mannosamine + Undecaprenyl diphospho N-acetyl-glucosamine ⇌ N-Acetyl-beta-D-mannosaminyl-1,4-N-acetyl-D- glucosaminyldiphosphoundecaprenol + H+ + UDP | cytoplasm | 2.4.1.187 | - | -
UAG4E: UDP-N-Acetylglucosamine 4-Epimerase | UDP-N-acetyl-alpha-D-glucosamine(2-) ⇌ UDP-N-acetyl-D-galactosamine(2-) | cytoplasm | 5.1.3.7 | ERR1204033.contigs.RAST.CDS.29 or ERR1204033.contigs.RAST.CDS.131 | -
UAGCVT_r: UDP-N-acetylglucosamine 1-carboxyvinyltransferase (EC 2.5.1.7) | Phosphoenolpyruvate + UDP-N-acetyl-alpha-D-glucosamine(2-) ⇌ phosphate + UDP-N-acetyl-3-O-(1-carboxyvinyl)-D-glucosamine | cytoplasm | 2.5.1.7 | ERR1204033.contigs.RAST.CDS.2045 | -
UDPGALM: UDPgalactopyranose mutase | UDP-D-galactose(2-) → UDP-D-galacto-1,4-furanose | cytoplasm | 5.4.99.9 | ERR1204033.contigs.RAST.CDS.868 | -